A KEGG organism pathway
Organism: Brucella suis bv. 2 PT09143 (Prokaryotes > Bacteria > Alphaproteobacteria > Brucella) (part 1 of 2)
Projected from a reference pathway through KEGG orthologs, so not all of it need apply to this organism.

## Reaction sequence 1
1) beta-D-Glucose 6-phosphate <=> D-Glucono-1,5-lactone 6-phosphate. beta-D-Glucose 6-phosphate + NADP+ <=> D-Glucono-1,5-lactone 6-phosphate + NADPH + H+ (R02736, EC 1.1.1.363, 1.1.1.49). Catalysed by glucose-6-phosphate 1-dehydrogenase: zwf (BSPT1_II0715). Alternatively: beta-D-Glucose 6-phosphate + NAD+ <=> D-Glucono-1,5-lactone 6-phosphate + NADH + H+ (R10907, EC 1.1.1.363). Catalysed by glucose-6-phosphate 1-dehydrogenase: zwf.
2) D-Glucono-1,5-lactone 6-phosphate <=> 6-Phospho-D-gluconate. D-Glucono-1,5-lactone 6-phosphate + H2O <=> 6-Phospho-D-gluconate (R02035, EC 3.1.1.31). Catalysed by 6-phosphogluconolactonase: BSPT1_II0716.
3) 6-Phospho-D-gluconate <=> D-Ribulose 5-phosphate. 6-Phospho-D-gluconate + NADP+ <=> D-Ribulose 5-phosphate + CO2 + NADPH + H+ (R01528, EC 1.1.1.44). Catalysed by 6-phosphogluconate dehydrogenase: gnd (BSPT1_II0076). Alternatively: 6-Phospho-D-gluconate + NAD+ <=> D-Ribulose 5-phosphate + CO2 + NADH + H+ (R10221, EC 1.1.1.343). Catalysed by 6-phosphogluconate dehydrogenase: gnd.
4) D-Ribulose 5-phosphate <=> D-Xylulose 5-phosphate (R01529, EC 5.1.3.1). Catalysed by ribulose-phosphate 3-epimerase: BSPT1_I0870.
5) From the product of step 3: D-Ribulose 5-phosphate <=> D-Ribose 5-phosphate. D-Ribose 5-phosphate <=> D-Ribulose 5-phosphate (R01056, EC 5.3.1.6). Catalysed by ribose 5-phosphate isomerase A: rpiA (BSPT1_I0705).
6) D-Ribose 5-phosphate + D-Xylulose 5-phosphate <=> Sedoheptulose 7-phosphate + D-Glyceraldehyde 3-phosphate. Sedoheptulose 7-phosphate + D-Glyceraldehyde 3-phosphate <=> D-Ribose 5-phosphate + D-Xylulose 5-phosphate (R01641, EC 2.2.1.1). Catalysed by transketolase: tkt (BSPT1_II1162).
7) Sedoheptulose 7-phosphate + D-Glyceraldehyde 3-phosphate <=> D-Erythrose 4-phosphate + D-Fructose 6-phosphate (R08575, EC 2.2.1.2). Catalysed by transaldolase: talC (BSPT1_II1235).
8) D-Erythrose 4-phosphate + D-Xylulose 5-phosphate <=> D-Fructose 6-phosphate + D-Glyceraldehyde 3-phosphate. D-Fructose 6-phosphate + D-Glyceraldehyde 3-phosphate <=> D-Erythrose 4-phosphate + D-Xylulose 5-phosphate (R01067, EC 2.2.1.1). Catalysed by transketolase: tkt.
9) D-Fructose 6-phosphate <=> alpha-D-Glucose 6-phosphate. alpha-D-Glucose 6-phosphate <=> D-Fructose 6-phosphate (R13199, EC 5.3.1.9). Catalysed by glucose-6-phosphate isomerase: BSPT1_I0306.
10) alpha-D-Glucose 6-phosphate <=> beta-D-Glucose 6-phosphate (R02739, EC 5.3.1.9). Catalysed by glucose-6-phosphate isomerase: BSPT1_I0306.

## Reaction sequence 2
1) Nitrate <=> Nitrite. Nitrite + Acceptor + H2O <=> Nitrate + Reduced acceptor (R00798, EC 1.7.99.-). Catalysed by nitrate reductase / nitrite oxidoreductase, alpha subunit: BSPT1_II0262; nitrate reductase / nitrite oxidoreductase, beta subunit: narH (BSPT1_II0261); nitrate reductase gamma subunit: BSPT1_II0259.
2) Nitrite <=> Nitric oxide. Nitric oxide + H2O + Ferricytochrome c <=> Nitrite + Ferrocytochrome c + H+ (R00783, EC 1.7.2.1). Catalysed by nitrite reductase (NO-forming): nirK (BSPT1_II0222). Alternatively: Nitric oxide + H2O + Oxidized azurin <=> Nitrite + Reduced azurin + H+ (R00785, EC 1.7.2.1). Catalysed by nitrite reductase (NO-forming): nirK.
3) Nitric oxide <=> Nitrous oxide. 2 Nitric oxide + 2 Ferrocytochrome c + 2 H+ <=> Nitrous oxide + 2 Ferricytochrome c + H2O (R00294, EC 1.7.2.5). Catalysed by nitric oxide reductase subunit C: BSPT1_II0211; nitric oxide reductase subunit B: BSPT1_II0212.
4) Nitrous oxide <=> Nitrogen. Nitrogen + 2 Ferricytochrome c + H2O <=> Nitrous oxide + 2 Ferrocytochrome c + 2 H+ (R02804, EC 1.7.2.4). Catalysed by nitrous-oxide reductase: BSPT1_II0239.

## Reaction sequence 3
1) beta-D-Glucose 6-phosphate <=> D-Glucono-1,5-lactone 6-phosphate. Reaction R02736 (zwf), as in step 1 of reaction sequence 1.
2) D-Glucono-1,5-lactone 6-phosphate <=> 6-Phospho-D-gluconate. Reaction R02035 (BSPT1_II0716), as in step 2 of reaction sequence 1.
3) 6-Phospho-D-gluconate <=> 2-Dehydro-3-deoxy-6-phospho-D-gluconate. 6-Phospho-D-gluconate <=> 2-Dehydro-3-deoxy-6-phospho-D-gluconate + H2O (R02036, EC 4.2.1.12). Catalysed by phosphogluconate dehydratase: edd (BSPT1_II0717).
4) 2-Dehydro-3-deoxy-6-phospho-D-gluconate <=> D-Glyceraldehyde 3-phosphate + Pyruvate (R05605, EC 4.1.2.14). Catalysed by 2-dehydro-3-deoxyphosphogluconate aldolase / (4S)-4-hydroxy-2-oxoglutarate aldolase: BSPT1_II0052.

## Reaction sequence 4
1) Sulfate <=> Adenylyl sulfate. ATP + Sulfate <=> Diphosphate + Adenylyl sulfate (R00529, EC 2.7.7.4). Catalysed by bifunctional enzyme CysN/CysC: cysN (BSPT1_I0193); sulfate adenylyltransferase subunit 2: cysD (BSPT1_I0192).
2) Adenylyl sulfate <=> 3'-Phosphoadenylyl sulfate. ATP + Adenylyl sulfate <=> ADP + 3'-Phosphoadenylyl sulfate (R00509, EC 2.7.1.25). Catalysed by bifunctional enzyme CysN/CysC: cysN.
3) 3'-Phosphoadenylyl sulfate <=> Sulfite. Thioredoxin + 3'-Phosphoadenylyl sulfate <=> Thioredoxin disulfide + Sulfite + Adenosine 3',5'-bisphosphate (R02021, EC 1.8.4.8). Catalysed by phosphoadenosine phosphosulfate reductase: cysH (BSPT1_I0183).
4) Sulfite <=> Hydrogen sulfide. Hydrogen sulfide + 3 NADP+ + 3 H2O <=> Sulfite + 3 NADPH + 3 H+ (R00858, EC 1.8.1.2). Catalysed by sulfite reductase (NADPH) flavoprotein alpha-component: BSPT1_II0197; sulfite reductase (NADPH) hemoprotein beta-component: BSPT1_I0182.

## Reaction sequence 5
1) Acetyl-CoA <=> Acetyl phosphate. Acetyl-CoA + Orthophosphate <=> CoA + Acetyl phosphate (R00230, EC 2.3.1.8). Catalysed by phosphate acetyltransferase: BSPT1_I0144.
2) Acetyl phosphate <=> Acetate. ATP + Acetate <=> ADP + Acetyl phosphate (R00315, EC 2.7.2.1). Catalysed by acetate kinase: BSPT1_II0339.

## Reaction sequence 6
1) (S)-Malate <=> Pyruvate + CO2. (S)-Malate + NADP+ <=> Pyruvate + CO2 + NADPH + H+ (R00216, EC 1.1.1.40). Catalysed by malate dehydrogenase (oxaloacetate-decarboxylating)(NADP+): BSPT1_I0145, BSPT1_I0698.
2) Pyruvate <=> Phosphoenolpyruvate. ATP + Pyruvate + Orthophosphate <=> AMP + Phosphoenolpyruvate + Diphosphate (R00206, EC 2.7.9.1). Catalysed by pyruvate, orthophosphate dikinase: ppdK (BSPT1_I1218).

## Reaction sequence 7 (genes listed for only part of it)
1) CO2 + D-Ribulose 1,5-bisphosphate <=> 3-Phospho-D-glycerate. Reaction R00024. No gene is listed for this step.
2) 3-Phospho-D-glycerate <=> 3-Phospho-D-glyceroyl phosphate. ATP + 3-Phospho-D-glycerate <=> ADP + 3-Phospho-D-glyceroyl phosphate (R01512, EC 2.7.2.3). Catalysed by phosphoglycerate kinase: BSPT1_II1164.
3) 3-Phospho-D-glyceroyl phosphate <=> D-Glyceraldehyde 3-phosphate. D-Glyceraldehyde 3-phosphate + Orthophosphate + NAD+ <=> 3-Phospho-D-glyceroyl phosphate + NADH + H+ (R01061, EC 1.2.1.12). Catalysed by glyceraldehyde 3-phosphate dehydrogenase (phosphorylating): gap (BSPT1_II1163).
4) D-Glyceraldehyde 3-phosphate <=> Glycerone phosphate (R01015, EC 5.3.1.1). Catalysed by triosephosphate isomerase (TIM): tpiA (BSPT1_I0571).
5) D-Glyceraldehyde 3-phosphate + Glycerone phosphate <=> D-Fructose 1,6-bisphosphate. D-Fructose 1,6-bisphosphate <=> Glycerone phosphate + D-Glyceraldehyde 3-phosphate (R01068, EC 4.1.2.13). Catalysed by fructose-bisphosphate aldolase, class II: fba (BSPT1_II0813).
6) D-Fructose 1,6-bisphosphate <=> D-Fructose 6-phosphate. D-Fructose 1,6-bisphosphate + H2O <=> D-Fructose 6-phosphate + Orthophosphate (R00762, EC 3.1.3.11). Catalysed by fructose-1,6-bisphosphatase I: BSPT1_II0814; fructose-1,6-bisphosphatase II / sedoheptulose-1,7-bisphosphatase: glpX (BSPT1_I0431).
7) D-Fructose 6-phosphate + D-Glyceraldehyde 3-phosphate <=> D-Erythrose 4-phosphate + D-Xylulose 5-phosphate. Reaction R01067 (tkt), as in step 8 of reaction sequence 1.
8) D-Erythrose 4-phosphate + Glycerone phosphate <=> Sedoheptulose 1,7-bisphosphate. Sedoheptulose 1,7-bisphosphate <=> Glycerone phosphate + D-Erythrose 4-phosphate (R01829, EC 4.1.2.13). Catalysed by fructose-bisphosphate aldolase, class II: fba.
9) From the product of step 7: D-Erythrose 4-phosphate + D-Fructose 6-phosphate <=> Sedoheptulose 7-phosphate + D-Glyceraldehyde 3-phosphate. Reaction R08575 (talC), as in step 7 of reaction sequence 1.
10) From the product of step 8: Sedoheptulose 1,7-bisphosphate <=> Sedoheptulose 7-phosphate. Sedoheptulose 1,7-bisphosphate + H2O <=> Sedoheptulose 7-phosphate + Orthophosphate (R01845, EC 3.1.3.11, 3.1.3.37). Catalysed by fructose-1,6-bisphosphatase II / sedoheptulose-1,7-bisphosphatase: glpX.
11) Sedoheptulose 7-phosphate + D-Glyceraldehyde 3-phosphate <=> D-Ribose 5-phosphate + D-Xylulose 5-phosphate. Reaction R01641 (tkt), as in step 6 of reaction sequence 1.
12) D-Ribose 5-phosphate <=> D-Ribulose 5-phosphate. Reaction R01056 (rpiA), as in step 5 of reaction sequence 1.
13) From the product of step 11: D-Xylulose 5-phosphate <=> D-Ribulose 5-phosphate. Reaction R01529 (BSPT1_I0870), as in step 4 of reaction sequence 1.
14) D-Ribulose 5-phosphate <=> D-Ribulose 1,5-bisphosphate. Reaction R01523. No gene is listed for this step.

## Reaction sequence 8 (genes listed for only part of it)
1) Acetyl-CoA <=> Pyruvate. Reaction R01196 or R10866. No gene is listed for this step.
2) Pyruvate <=> Phosphoenolpyruvate. Reaction R00206 (ppdK), as in step 2 of reaction sequence 6.
3) Phosphoenolpyruvate <=> Oxaloacetate. Reaction R00345. No gene is listed for this step.
* Alternative to steps 2-3: Pyruvate <=> Oxaloacetate. ATP + Pyruvate + HCO3- <=> ADP + Orthophosphate + Oxaloacetate (R00344, EC 6.4.1.1). Catalysed by pyruvate carboxylase: pyc (BSPT1_II1214).
4) Oxaloacetate <=> (S)-Malate. (S)-Malate + NAD+ <=> Oxaloacetate + NADH + H+ (R00342, EC 1.1.1.37). Catalysed by malate dehydrogenase: mdh (BSPT1_I1745).
5) (S)-Malate <=> Fumarate. (S)-Malate <=> Fumarate + H2O (R01082, EC 4.2.1.2). Catalysed by fumarate hydratase, class I: BSPT1_I0754; fumarate hydratase, class II: BSPT1_II0155.
6) Fumarate <=> Succinate. Quinone + Succinate <=> Hydroquinone + Fumarate (R02164, EC 1.3.5.1). Catalysed by succinate dehydrogenase flavoprotein subunit: sdhA (BSPT1_I1719); succinate dehydrogenase iron-sulfur subunit: BSPT1_I1718; succinate dehydrogenase cytochrome b subunit: BSPT1_I1721; succinate dehydrogenase membrane anchor subunit: sdhD (BSPT1_I1720).
7) Succinate <=> Succinyl-CoA. ATP + Succinate + CoA <=> ADP + Orthophosphate + Succinyl-CoA (R00405, EC 6.2.1.5). Catalysed by succinyl-CoA synthetase alpha subunit: BSPT1_I1743; succinyl-CoA synthetase beta subunit: BSPT1_I1744.
8) Succinyl-CoA <=> 2-Oxoglutarate. Reaction R01197. No gene is listed for this step.
9) 2-Oxoglutarate <=> Isocitrate. Isocitrate + NADP+ <=> 2-Oxoglutarate + CO2 + NADPH + H+ (R00267, EC 1.1.1.42). Catalysed by isocitrate dehydrogenase: BSPT1_I0511.
10) Isocitrate <=> cis-Aconitate. Isocitrate <=> cis-Aconitate + H2O (R01900, EC 4.2.1.3). Catalysed by aconitate hydratase: BSPT1_I0089.
11) cis-Aconitate <=> Citrate. Citrate <=> cis-Aconitate + H2O (R01325, EC 4.2.1.3). Catalysed by aconitate hydratase: BSPT1_I0089.
12) Citrate <=> (3S)-Citryl-CoA. Reaction R01322. No gene is listed for this step.
13) (3S)-Citryl-CoA <=> Oxaloacetate + Acetyl-CoA. Reaction R00354. No gene is listed for this step.

## Reaction sequence 9 (genes listed for only part of it)
1) D-Galacturonate <=> D-Tagaturonate (R01983, EC 5.3.1.12). Catalysed by glucuronate isomerase: BSPT1_II0754.
2) D-Tagaturonate <=> D-Altronate. Reaction R02555. No gene is listed for this step.
3) D-Altronate <=> 2-Dehydro-3-deoxy-D-gluconate. Reaction R01540. No gene is listed for this step.
4) 2-Dehydro-3-deoxy-D-gluconate <=> 2-Dehydro-3-deoxy-6-phospho-D-gluconate. ATP + 2-Dehydro-3-deoxy-D-gluconate <=> ADP + 2-Dehydro-3-deoxy-6-phospho-D-gluconate (R01541, EC 2.7.1.45). Catalysed by 2-dehydro-3-deoxygluconokinase: kdgK (BSPT1_I0861).
5) 2-Dehydro-3-deoxy-6-phospho-D-gluconate <=> Pyruvate + D-Glyceraldehyde 3-phosphate. Reaction R05605 (BSPT1_II0052), as in step 4 of reaction sequence 3.

## Further reactions
* Acetyl-CoA <=> Malonyl-CoA. ATP + Acetyl-CoA + HCO3- <=> ADP + Orthophosphate + Malonyl-CoA (R00742, EC 6.4.1.2). Catalysed by acetyl-CoA carboxylase, biotin carboxylase subunit: accC (BSPT1_I0810); acetyl-CoA carboxylase carboxyl transferase subunit alpha: BSPT1_I1847; acetyl-CoA carboxylase carboxyl transferase subunit beta: BSPT1_I1921; acetyl-CoA carboxylase biotin carboxyl carrier protein: BSPT1_I0808.
* 3-Hydroxypropionyl-CoA <=> Propenoyl-CoA. 3-Hydroxypropionyl-CoA <=> Propenoyl-CoA + H2O (R03045, EC 4.2.1.17). Catalysed by enoyl-CoA hydratase: BSPT1_I2000, BSPT1_II0183, BSPT1_II1040; 3-hydroxyacyl-CoA dehydrogenase / enoyl-CoA hydratase / 3-hydroxybutyryl-CoA epimerase: BSPT1_II0732.
* Propanoyl-CoA <=> (S)-Methylmalonyl-CoA. ATP + Propanoyl-CoA + HCO3- <=> ADP + Orthophosphate + (S)-Methylmalonyl-CoA (R01859, EC 6.4.1.3). Catalysed by propionyl-CoA carboxylase alpha subunit: BSPT1_I0521; propionyl-CoA carboxylase beta subunit: BSPT1_I0522.
* (S)-Methylmalonyl-CoA <=> (R)-Methylmalonyl-CoA. (R)-Methylmalonyl-CoA <=> (S)-Methylmalonyl-CoA (R02765, EC 5.1.99.1). Catalysed by methylmalonyl-CoA/ethylmalonyl-CoA epimerase: Methylmalonyl-CoA epimerase  (BSPT1_I0898).
* (R)-Methylmalonyl-CoA <=> Succinyl-CoA (R00833, EC 5.4.99.2). Catalysed by methylmalonyl-CoA mutase: BSPT1_I0520.
* Crotonoyl-CoA <=> (S)-3-Hydroxybutanoyl-CoA. (S)-3-Hydroxybutanoyl-CoA <=> Crotonoyl-CoA + H2O (R03026, EC 4.2.1.17). Catalysed by enoyl-CoA hydratase: BSPT1_I2000, BSPT1_II0183, BSPT1_II1040; 3-hydroxyacyl-CoA dehydrogenase / enoyl-CoA hydratase / 3-hydroxybutyryl-CoA epimerase: BSPT1_II0732.
* (S)-3-Hydroxybutanoyl-CoA <=> Acetoacetyl-CoA. (S)-3-Hydroxybutanoyl-CoA + NAD+ <=> Acetoacetyl-CoA + NADH + H+ (R01975, EC 1.1.1.35). Catalysed by 3-hydroxyacyl-CoA dehydrogenase / enoyl-CoA hydratase / 3-hydroxybutyryl-CoA epimerase: BSPT1_II0732.
* Acetoacetyl-CoA <=> Acetyl-CoA. 2 Acetyl-CoA <=> CoA + Acetoacetyl-CoA (R00238, EC 2.3.1.9). Catalysed by acetyl-CoA C-acetyltransferase: BSPT1_II0405, BSPT1_II0733, phbA-1 (BSPT1_II1205).
* Catechol <=> 2-Hydroxymuconate semialdehyde. Catechol + Oxygen <=> 2-Hydroxymuconate semialdehyde (R00816, EC 1.13.11.2). Catalysed by catechol 2,3-dioxygenase: BSPT1_I0872.
* 4-Methylcatechol <=> 2-Hydroxy-5-methyl-cis,cis-muconic semialdehyde. 4-Methylcatechol + Oxygen <=> 2-Hydroxy-5-methyl-cis,cis-muconic semialdehyde (R05295, EC 1.13.11.2). Catalysed by catechol 2,3-dioxygenase: BSPT1_I0872.
* (2S)-Ethylmalonyl-CoA <=> (2R)-Ethylmalonyl-CoA (R09979, EC 5.1.99.1). Catalysed by methylmalonyl-CoA/ethylmalonyl-CoA epimerase: Methylmalonyl-CoA epimerase .
* Oxaloacetate + Acetyl-CoA <=> Citrate. Citrate + CoA <=> Acetyl-CoA + H2O + Oxaloacetate (R00351, EC 2.3.3.1). Catalysed by citrate synthase: gltA (BSPT1_I0561).
* Isocitrate <=> Oxalosuccinate. Isocitrate + NADP+ <=> Oxalosuccinate + NADPH + H+ (R01899, EC 1.1.1.42). Catalysed by isocitrate dehydrogenase: BSPT1_I0511.
* Oxalosuccinate <=> 2-Oxoglutarate. Oxalosuccinate <=> 2-Oxoglutarate + CO2 (R00268, EC 1.1.1.42). Catalysed by isocitrate dehydrogenase: BSPT1_I0511.
* 2-Oxoglutarate <=> L-Glutamate. L-Glutamate + NADP+ + H2O <=> 2-Oxoglutarate + Ammonia + NADPH + H+ (R00248, EC 1.4.1.13, 1.4.1.4). Catalysed by glutamate dehydrogenase (NADP+): gdhA (BSPT1_I0225); glutamate synthase (NADPH) large chain: BSPT1_II0021; glutamate synthase (NADPH) small chain: BSPT1_II0022.
* 5-Oxopentanoate <=> Glutarate. 5-Oxopentanoate + NAD+ + H2O <=> Glutarate + NADH + H+ (R02401, EC 1.2.1.20). Catalysed by succinate-semialdehyde dehydrogenase / glutarate-semialdehyde dehydrogenase: BSPT1_II0352, BSPT1_II1028, gabD (BSPT1_II1080).
* (S)-2-Hydroxyglutarate <=> 2-Oxoglutarate. (S)-2-Hydroxyglutarate + Quinone <=> 2-Oxoglutarate + Hydroquinone (R12217, EC 1.1.5.13). Catalysed by (S)-2-hydroxyglutarate dehydrogenase: BSPT1_II0957.
* Glutarate <=> Glutaryl-CoA. Glutarate + Succinyl-CoA <=> Glutaryl-CoA + Succinate (R13035, EC 2.8.3.-). Catalysed by glutaryl-CoA transferase: BSPT1_I0624, BSPT1_II0187.
* Glutaryl-CoA <=> Crotonoyl-CoA. Glutaryl-CoA + Electron-transferring flavoprotein <=> Crotonoyl-CoA + Reduced electron-transferring flavoprotein + CO2 (R02488, EC 1.3.8.6). Catalysed by glutaryl-CoA dehydrogenase: BSPT1_I0623.
* D-Lysine <=> 6-Amino-2-oxohexanoate (R13034). Catalysed by D-lysine oxidase: BSPT1_II0581.
* Delta1-Piperideine-2-carboxylate <=> L-Pipecolate. L-Pipecolate + NADP+ <=> Delta1-Piperideine-2-carboxylate + NADPH + H+ (R02203, EC 1.5.1.21). Catalysed by delta1-piperideine-2-carboxylate reductase: BSPT1_II0205.
* L-Pipecolate <=> (S)-2,3,4,5-Tetrahydropyridine-2-carboxylate. (S)-2,3,4,5-Tetrahydropyridine-2-carboxylate <=> L-Pipecolate (R08414). Catalysed by L-pipecolate oxidase: BSPT1_II0848.
* L-2-Aminoadipate 6-semialdehyde <=> L-2-Aminoadipate (R13037). Catalysed by L-aminoadipate-semialdehyde dehydrogenase: BSPT1_II0851.
* 2-Oxoadipate <=> (R)-2-Hydroxyglutarate. 2-Oxoadipate + Oxygen <=> (R)-2-Hydroxyglutarate + CO2 (R13011, EC 1.13.11.93). Catalysed by 2-oxoadipate dioxygenase/decarboxylase: BSPT1_II0850.
* Glycine <=> L-Serine. 5,10-Methylenetetrahydrofolate + Glycine + H2O <=> Tetrahydrofolate + L-Serine (R00945, EC 2.1.2.1). Catalysed by glycine hydroxymethyltransferase: glyA (BSPT1_I0955).
* Hydroxypyruvate <=> D-Glycerate. D-Glycerate + NAD+ <=> Hydroxypyruvate + NADH + H+ (R01388, EC 1.1.1.26, 1.1.1.81). Catalysed by glyoxylate reductase: BSPT1_I1992; glyoxylate/hydroxypyruvate reductase: BSPT1_I2007.
* D-Glycerate <=> 2-Phospho-D-glycerate. D-Glycerate + ATP <=> 2-Phospho-D-glycerate + ADP (R08572, EC 2.7.1.165). Catalysed by glycerate 2-kinase: ttuD (BSPT1_I1355).
* 2-Phospho-D-glycerate <=> Phosphoenolpyruvate. 2-Phospho-D-glycerate <=> Phosphoenolpyruvate + H2O (R00658, EC 4.2.1.11). Catalysed by enolase 1/2/3: BSPT1_I0576.
* trans-Cinnamate <=> cis-3-(3-Carboxyethenyl)-3,5-cyclohexadiene-1,2-diol. trans-Cinnamate + Oxygen + NADH + H+ <=> cis-3-(3-Carboxyethenyl)-3,5-cyclohexadiene-1,2-diol + NAD+ (R06783, EC 1.14.12.19). Catalysed by 3-phenylpropionate/trans-cinnamate dioxygenase ferredoxin reductase component: BSPT1_II0668.
* 5-Carboxy-2-pentenoyl-CoA <=> (3S)-3-Hydroxyadipyl-CoA. 5-Carboxy-2-pentenoyl-CoA + H2O <=> (3S)-3-Hydroxyadipyl-CoA (R06942, EC 4.2.1.17). Catalysed by enoyl-CoA hydratase: BSPT1_I2000, BSPT1_II0183, BSPT1_II1040; 3-hydroxyacyl-CoA dehydrogenase / enoyl-CoA hydratase / 3-hydroxybutyryl-CoA epimerase: BSPT1_II0732.
* (3S)-3-Hydroxyadipyl-CoA <=> 3-Oxoadipyl-CoA. (3S)-3-Hydroxyadipyl-CoA + NAD+ <=> 3-Oxoadipyl-CoA + NADH + H+ (R06941, EC 1.1.1.157, 1.1.1.35). Catalysed by 3-hydroxybutyryl-CoA dehydrogenase: hbd (BSPT1_I1786), BSPT1_II0184, BSPT1_II1039; 3-hydroxyacyl-CoA dehydrogenase / enoyl-CoA hydratase / 3-hydroxybutyryl-CoA epimerase: BSPT1_II0732.
* Acetate <=> Acetyl-CoA. ATP + Acetate + CoA <=> AMP + Diphosphate + Acetyl-CoA (R00235, EC 6.2.1.1). Catalysed by acetyl-CoA synthetase: BSPT1_II0407, acsA (BSPT1_II1241).
* 10-Formyltetrahydrofolate <=> 5,10-Methenyltetrahydrofolate. 5,10-Methenyltetrahydrofolate + H2O <=> 10-Formyltetrahydrofolate + H+ (R01655, EC 3.5.4.9). Catalysed by methylenetetrahydrofolate dehydrogenase (NADP+) / methenyltetrahydrofolate cyclohydrolase: BSPT1_II0719.
* 5,10-Methenyltetrahydrofolate <=> 5,10-Methylenetetrahydrofolate. 5,10-Methylenetetrahydrofolate + NADP+ <=> 5,10-Methenyltetrahydrofolate + NADPH (R01220, EC 1.5.1.5). Catalysed by methylenetetrahydrofolate dehydrogenase (NADP+) / methenyltetrahydrofolate cyclohydrolase: BSPT1_II0719.
* 5,10-Methylenetetrahydrofolate <=> 5-Methyltetrahydrofolate. 5-Methyltetrahydrofolate + NAD+ <=> 5,10-Methylenetetrahydrofolate + NADH + H+ (R07168, EC 1.5.1.54). Catalysed by methylenetetrahydrofolate reductase (NADH): metF (BSPT1_I1483).
* (2R)-3-Sulfolactate <=> 3-Sulfopyruvate. (2R)-3-Sulfolactate + NAD+ <=> 3-Sulfopyruvate + NADH + H+ (R07136, EC 1.1.1.37). Catalysed by malate dehydrogenase: mdh.
* L-Aspartate <=> 4-Phospho-L-aspartate. ATP + L-Aspartate <=> ADP + 4-Phospho-L-aspartate (R00480, EC 2.7.2.4). Catalysed by aspartate kinase: BSPT1_I1690.
* 4-Phospho-L-aspartate <=> L-Aspartate 4-semialdehyde. L-Aspartate 4-semialdehyde + Orthophosphate + NADP+ <=> 4-Phospho-L-aspartate + NADPH + H+ (R02291, EC 1.2.1.11). Catalysed by aspartate-semialdehyde dehydrogenase: asd (BSPT1_II0827).
* 2-Hydroxy-5-carboxymethylmuconate semialdehyde <=> 5-Carboxymethyl-2-hydroxymuconate. 2-Hydroxy-5-carboxymethylmuconate semialdehyde + NAD+ + H2O <=> 5-Carboxymethyl-2-hydroxymuconate + NADH + H+ (R04418, EC 1.2.1.60). Catalysed by 5-carboxymethyl-2-hydroxymuconic-semialdehyde dehydrogenase: BSPT1_II1348.
* 5-Carboxymethyl-2-hydroxymuconate <=> 5-Carboxy-2-oxohept-3-enedioate (R04379, EC 5.3.3.10). Catalysed by 5-carboxymethyl-2-hydroxymuconate isomerase: BSPT1_II1349.
* 3-Oxopropanoate <=> Acetyl-CoA. 3-Oxopropanoate + CoA + NAD+ <=> Acetyl-CoA + CO2 + NADH + H+ (R00705, EC 1.2.1.18, 1.2.1.27). Catalysed by malonate-semialdehyde dehydrogenase (acetylating) / methylmalonate-semialdehyde dehydrogenase: BSPT1_II1263.
* 3-Oxopropanoate <=> Acetyl-CoA. 3-Oxopropanoate + CoA + NADP+ <=> Acetyl-CoA + CO2 + NADPH + H+ (R00706, EC 1.2.1.18). Catalysed by malonate-semialdehyde dehydrogenase (acetylating) / methylmalonate-semialdehyde dehydrogenase: BSPT1_II1263.
* Oxaloacetate <=> Phosphoenolpyruvate. ATP + Oxaloacetate <=> ADP + Phosphoenolpyruvate + CO2 (R00341, EC 4.1.1.49). Catalysed by phosphoenolpyruvate carboxykinase (ATP): BSPT1_I1904.
* 3-(Methylthio)propanoyl-CoA <=> 3-(Methylthio)acryloyl-CoA. 3-(Methylthio)propanoyl-CoA + Acceptor <=> 3-(Methylthio)acryloyl-CoA + Reduced acceptor (R11130, EC 1.3.99.41). Catalysed by 3-(methylsulfanyl)propanoyl-CoA dehydrogenase: BSPT1_I1303, BSPT1_II0734.
* Nitrate <=> Nitrite. Nitrate + Hydroquinone <=> Nitrite + Quinone + H2O (R09497, EC 1.7.5.1). Catalysed by nitrate reductase / nitrite oxidoreductase, alpha subunit: BSPT1_II0262; nitrate reductase / nitrite oxidoreductase, beta subunit: narH; nitrate reductase gamma subunit: BSPT1_II0259.
* Thiosulfate <=> Tetrathionate. 2 Thiosulfate + 2 Ferricytochrome c <=> Tetrathionate + 2 Ferrocytochrome c (R00029, EC 1.8.2.2). Catalysed by thiosulfate dehydrogenase: BSPT1_II0310.
* Acetaldehyde <=> Acetate. Acetaldehyde + NAD+ + H2O <=> Acetate + NADH + H+ (R00710, EC 1.2.1.3). Catalysed by aldehyde dehydrogenase (NAD+): BSPT1_II0610, BSPT1_II0967.
* Acetaldehyde <=> Acetate. Acetaldehyde + NADP+ + H2O <=> Acetate + NADPH + H+ (R00711, EC 1.2.1.-). Catalysed by aldehyde dehydrogenase: BSPT1_I0201.
* Glycolate <=> Glyoxylate. Glycolate + NADP+ <=> Glyoxylate + NADPH + H+ (R00465, EC 1.1.1.79). Catalysed by glyoxylate/hydroxypyruvate reductase: BSPT1_I2007.
* Glycolate <=> Glyoxylate. Glycolate + Oxygen <=> Glyoxylate + Hydrogen peroxide (R00475, EC 1.1.3.15). Catalysed by glycolate dehydrogenase FAD-linked subunit: BSPT1_II0141; glycolate dehydrogenase FAD-binding subunit: BSPT1_II0142; glycolate dehydrogenase iron-sulfur subunit: BSPT1_II0143.
* Glycolate <=> Glyoxylate. Glycolate + Acceptor <=> Glyoxylate + Reduced acceptor (R00476, EC 1.1.99.14). Catalysed by glycolate dehydrogenase FAD-linked subunit: BSPT1_II0141; glycolate dehydrogenase FAD-binding subunit: BSPT1_II0142; glycolate dehydrogenase iron-sulfur subunit: BSPT1_II0143.
* Glycolate <=> Glyoxylate. Glycolate + NAD+ <=> Glyoxylate + NADH + H+ (R00717, EC 1.1.1.26). Catalysed by glyoxylate reductase: BSPT1_I1992.
* Succinate <=> Succinyl-CoA. Succinyl-CoA + Acetate <=> Acetyl-CoA + Succinate (R10343, EC 2.8.3.18). Catalysed by succinyl-CoA:acetate CoA-transferase: BSPT1_I0654.
* (S)-Malate <=> Glyoxylate. (S)-Malate + CoA <=> Acetyl-CoA + H2O + Glyoxylate (R00472, EC 2.3.3.9). Catalysed by malate synthase: BSPT1_II1086.
* Pyruvate <=> Phosphoenolpyruvate. ATP + Pyruvate <=> ADP + Phosphoenolpyruvate (R00200, EC 2.7.1.40). Catalysed by pyruvate kinase: pyk (BSPT1_II1184).
* Pyruvate <=> Acetyl-CoA. Pyruvate + CoA + NAD+ <=> Acetyl-CoA + CO2 + NADH + H+ (R00209, EC 1.2.1.104). Catalysed by pyruvate dehydrogenase E1 component subunit alpha: BSPT1_I0579; pyruvate dehydrogenase E1 component subunit beta: BSPT1_I0580; dihydrolipoyl dehydrogenase: lpdA-1 (BSPT1_I0582), lpdA (BSPT1_I1736), lpdA-3 (BSPT1_II0479); pyruvate dehydrogenase E2 component (dihydrolipoyllysine-residue acetyltransferase): aceF (BSPT1_I0581), BSPT1_II0002.

Name of this pathway: Microbial metabolism in diverse environments - Brucella suis bv. 2 PT09143
KEGG pathway bsup01120
Class: Pathway map
